One subsystem of iCTH665 (maranasgroup/iCTH669), a genome-scale metabolic model of an organism or community that the file does not name: 11 reactions and 7 genes.
The model file names no subsystems; reactions are grouped by the subsystem or pathway that their identifiers have in BiGG, VMH, KEGG or MetaCyc, so a group may be only a fragment of its pathway.

- S 3 Hydroxydodecanoyl CoA c <=> H2O_c + 2E Dodecenoyl CoA c in the cytosol. 3-hydroxyacyl-CoA dehydratase (3-hydroxydodecanoyl-CoA) (EC 4.2.1.17, 4.2.1.74), encoded by GenBank_Enoyl__CoA_hydratase/isomerase_Clo1313_2312. KEGG R04170.
- Acetyl CoA c + ATP_c + CO2_c + H2O_c => ADP_c + 2 H plus c + Malonyl CoA c + Phosphate_c in the cytosol. Acetyl-CoA carboxylase (EC 6.4.1.2), encoded by GenBank_carboxyl_transferase_Clo1313_1526. KEGG R00742.
- Crotonyl CoA c + H2O_c + H plus c <=> 3 Hydroxybutanoyl CoA c in the cytosol. 3-hydroxyacyl-CoA dehydratase (3-hydroxybutanoyl-CoA) (EC 4.2.1.17, 4.2.1.55), encoded by GenBank_Enoyl__CoA_hydratase/isomerase_Clo1313_2312.
- Acetyl ACP c + H plus c + Malonyl acyl carrierprotein c => acyl carrier protein (ACP) + Acetoacetyl ACP c + CO2_c in the cytosol. Beta-ketoacyl-ACP synthase (EC 2.3.1.41, 2.3.1.85, 2.3.1.86, 2.3.1.179), encoded by GenBank_3__oxoacyl__acyl__carrier__protein_synthase_2_Clo1313_1285 or GenBank_3__oxoacyl__acyl__carrier__protein_synthase_III_Clo1313_1281 or GenBank_Beta__ketoacyl__acyl__carrier__protein_synthase_I_Clo1313_2100 or GenBank_Beta__ketoacyl__acyl__carrier__protein_synthase_I_Clo1313_2102. KEGG R04355; MetaNetX MNXR36022.
- acyl carrier protein (ACP) + Acetyl CoA c => Acetyl ACP c + CoA_c in the cytosol. Acetyl-CoA ACP transacylase (EC 2.3.1.38, 2.3.1.85, 2.3.1.86, 2.3.1.180), encoded by GenBank_3__oxoacyl__acyl__carrier__protein_synthase_III_Clo1313_1281 or GenBank_Beta__ketoacyl__acyl__carrier__protein_synthase_I_Clo1313_2100 or GenBank_Beta__ketoacyl__acyl__carrier__protein_synthase_I_Clo1313_2102. KEGG R01624; MetaNetX MNXR35617.
- acyl carrier protein (ACP) + Malonyl CoA c => CoA_c + Malonyl acyl carrierprotein c in the cytosol. Malonyl-CoA-ACP transacylase (EC 2.3.1.39, 2.3.1.85, 2.3.1.86), encoded by GenBank_malonyl_CoA__acyl_carrier_protein_transacylase_Clo1313_1282. KEGG R01626; MetaNetX MNXR35619.
- S 3 Hydroxyhexadecanoyl CoA c <=> H2O_c + 2E Hexadecenoyl CoA c in the cytosol. 3 hydroxyacyl CoA dehydratase  3 hydroxyhexadecanoyl CoA (EC 4.2.1.17, 4.2.1.74), encoded by GenBank_Enoyl__CoA_hydratase/isomerase_Clo1313_2312. KEGG R04738.
- S 3 Hydroxytetradecanoyl CoA c <=> H2O_c + 2E Tetradecenoyl CoA c in the cytosol. 3-hydroxyacyl-CoA dehydratase (3-hydroxytetradecanoyl-CoA) (EC 4.2.1.17, 4.2.1.74), encoded by GenBank_Enoyl__CoA_hydratase/isomerase_Clo1313_2312. KEGG R04740.
- S Hydroxydecanoyl CoA c <=> 2E Decenoyl CoA c + H2O_c in the cytosol. 3 hydroxyacyl CoA dehydratase  3 hydroxydecanoyl CoA (EC 4.2.1.17, 4.2.1.74), encoded by GenBank_Enoyl__CoA_hydratase/isomerase_Clo1313_2312. KEGG R04744.
- S Hydroxyoctanoyl CoA c <=> H2O_c + 2E Octenoyl CoA c in the cytosol. 3-hydroxyacyl-CoA dehydratase (3-hydroxyoctanoyl-CoA) (EC 4.2.1.17, 4.2.1.74), encoded by GenBank_Enoyl__CoA_hydratase/isomerase_Clo1313_2312. KEGG R04746.
- S Hydroxyhexanoyl CoA c <=> H2O_c + 2E Hexenoyl CoA c in the cytosol. 3-hydroxyacyl-CoA dehydratase (3-hydroxyhexanoyl-CoA) (EC 4.2.1.17, 4.2.1.74), encoded by GenBank_Enoyl__CoA_hydratase/isomerase_Clo1313_2312. KEGG R04746.

Subsystem: Membrane Lipid Metabolism